Purine catabolism in Prevotella denticola F0289
Subsystem of AGORA2 Prevotella denticola F0289, a genome-scale metabolic model of Prevotella denticola F0289, version 2.01. It holds 10 reactions and 10 genes.
Reactions are grouped by the subsystem they have in other AGORA2 strains.

reaction | equation | compartment | EC | gene rule | PMID
5AIZCDC: 5aizc decarboxylase | 5-amino-1-(5-phospho-D-ribosyl)imidazole-4-carboxylate + H+ → 5-amino-1-(5-phospho-D-ribosyl)imidazole + CO2 | cytoplasm | 4.1.1.21 | g.3366.peg.1274 or g.3366.peg.1274 | -
NTD11: 5-Nucleotidase (IMP) | H2O + IMP → Inosine + phosphate | cytoplasm | 3.1.3.5, 3.1.3.99 | g.3366.peg.1180 or g.3366.peg.1382 or g.3366.peg.80 | -
PUNP5: Purine-Nucleoside Phosphorylase (Inosine) | Inosine + phosphate ⇌ Hypoxanthine + alpha-D-Ribose 1-phosphate | cytoplasm | 2.4.2.1, 2.4.2.15 | g.3366.peg.364 or g.3366.peg.449 | -
PUNP6: Purine-Nucleoside Phosphorylase (Deoxyinosine) | Deoxyinosine + phosphate ⇌ 2-Deoxy-D-ribose 1-phosphate + Hypoxanthine | cytoplasm | 2.4.2.1, 2.4.2.4 | g.3366.peg.449 or g.3366.peg.364 | -
PUNP2: Purine-Nucleoside Phosphorylase (Deoxyadenosine) | 2-deoxyadenosine + phosphate ⇌ 2-Deoxy-D-ribose 1-phosphate + Adenine | cytoplasm | 2.4.2.1 | g.3366.peg.364 or g.3366.peg.449 | -
PUNP4: Purine-Nucleoside Phosphorylase (Deoxyguanosine) | Deoxyguanosine + phosphate ⇌ 2-Deoxy-D-ribose 1-phosphate + Guanine | cytoplasm | 2.4.2.1, 2.4.2.4 | g.3366.peg.364 or g.3366.peg.449 | -
PUNP3: Purine-Nucleoside Phosphorylase (Guanosine) | Guanosine + phosphate ⇌ Guanine + alpha-D-Ribose 1-phosphate | cytoplasm | 2.4.2.1, 2.4.2.15 | g.3366.peg.449 or g.3366.peg.364 | -
URDGLYAH: Ureidoglycine aminohydrolase | H2O + Ureidoglycine ⇌ Ammonium + (-)-Ureidoglycolate | cytoplasm | 3.5.3.26 | g.3366.peg.283 | -
XPPT: xanthine phosphoribosyltransferase | 5-Phospho-alpha-D-ribose 1-diphosphate + Xanthine → Diphosphate + Xanthosine 5-phosphate | cytoplasm | 2.4.2.22, 2.4.2.8 | 767031.3.1056.peg | -
XPPTr: Xanthine phosphoribosyltransferase, reversible | Diphosphate + Xanthosine 5-phosphate ⇌ 5-Phospho-alpha-D-ribose 1-diphosphate + Xanthine | cytoplasm | 2.4.2.22, 2.4.2.8 | g.3366.peg.1169 or g.3366.peg.137 | -